Organism: Mus musculus
Category: Metabolic
Propagated by homology from PW035423

Summary:
A triglyceride (TG, triacylglycerol, TAG, or triacylglyceride) is an ester derived from glycerol and three fatty acids. Triglycerides are the main constituents of body fat in humans and other animals, as well as vegetable fat. They are also present in the blood to enable the bidirectional transference of adipose fat and blood glucose from the liver, and are a major component of human skin oils. (Wikipedia) De novo biosynthesis of triglycerides is also known as the phosphatidic acid pathway, and it is mainly associated with the liver and adipose tissue. All membrane-localized enzymes are coloured dark green in the image. First, dihydroxyacetone phosphate (or glycerone phosphate) from glycolysis is used by the cytosolic enzyme glycerol-3-phosphate dehydrogenase [NAD(+)] to synthesize sn-glycerol 3-phosphate. Second, the mitochondrial outer membrane enzyme glycerol-3-phosphate acyltransferase esterifies an acyl-group to the sn-1 position of sn-glycerol 3-phosphate to form 1-acyl-sn-glycerol 3-phosphate (lysophosphatidic acid or LPA). The next three steps are localized to the endoplasmic reticulum membrane. The enzyme 1-acyl-sn-glycerol-3-phosphate acyltransferase converts LPA into phosphatidic acid (1,2-diacyl-sn-glycerol 3-phosphate) by esterifying an acyl-group to the sn-2 position of the glycerol backbone. Next, magnesium-dependent phosphatidate phosphatase catalyzes the conversion of phosphatidic acid into diacylglycerol. Last, the enzyme diacylglycerol O-acyltransferase synthesizes triacylglycerol from diacylglycerol and a fatty acyl-CoA.

Reactions among these elements:
1. Dihydroxyacetone phosphate + NADH => Glycerol 3-phosphate + NAD; enzyme: Glycerol-3-phosphate dehydrogenase [NAD(+)], cytoplasmic (Gpd1)
2. Eicosadienoyl-CoA + Glycerol 3-phosphate => Coenzyme A + LysoPA(20:2(11Z,14Z)/0:0); enzyme: Glycerol-3-phosphate acyltransferase (Gpam)
3. LysoPA(20:2(11Z,14Z)/0:0) + Myristoleoyl-CoA => Coenzyme A + PA(20:2(11Z,14Z)/14:1(9Z)); enzyme: 1-Acyl-sn-glycerol-3-phosphate acyltransferase
4. PA(20:2(11Z,14Z)/14:1(9Z)) + Water => DG(20:2(11Z,14Z)/14:1(9Z)/0:0) + Phosphate; enzyme: Phosphatidate phosphatase
5. DG(20:2(11Z,14Z)/14:1(9Z)/0:0) + Stearidonoyl-CoA => TG(20:2(11Z,14Z)/14:1(9Z)/18:4(6Z,9Z,12Z,15Z)) + Coenzyme A; enzyme: Diacylglycerol O-acyltransferase

Proteins:
Glycerol-3-phosphate dehydrogenase [NAD(+)], cytoplasmic (Gpd1, P13707); Glycerol-3-phosphate dehydrogenase [NAD(+)], cytoplasmic (Gpd1, Q5DTS5); Glycerol-3-phosphate acyltransferase; 1-acyl-sn-glycerol-3-phosphate acyltransferase

Genes in the diagram:
Gpam, Agpat1, Lpin1, Dgat1

Metabolites:
Coenzyme A; DG(20:2(11Z,14Z)/14:1(9Z)/0:0); Dihydroxyacetone phosphate; Eicosadienoyl-CoA; Glycerol 3-phosphate; Hydrogen Ion; LysoPA(20:2(11Z,14Z)/0:0); Myristoleoyl-CoA; NAD; NADH; PA(20:2(11Z,14Z)/14:1(9Z)); Phosphate; Stearidonoyl-CoA; TG(20:2(11Z,14Z)/14:1(9Z)/18:4(6Z,9Z,12Z,15Z)); Water

Pathway: De Novo Triacylglycerol Biosynthesis TG(20:2(11Z,14Z)/14:1(9Z)/18:4(6Z,9Z,12Z,15Z)) (PW142672)